1292.160 (emmamglass/PATHGENN): Glycerolipid metabolism
Organism: Staphylococcus warneri
9 reactions and 18 genes.
The model file names no subsystems; reactions are grouped by the subsystem or pathway that their identifiers have in BiGG, VMH, KEGG or MetaCyc, so a group may be only a fragment of its pathway.
Identifiers like swa:A284_04405 are KEGG genes, often of other species, which seem to stand in for this genome's matching genes.

reaction | equation | compartment | EC | gene rule | PMID
D-Glyceraldehyde:Nad+ Oxidoreductase | H2O + NAD + D-Glyceraldehyde => Glycerate + NADH + 2 H+ | cytosol | 1.2.1.3 | swa:A284_04405 or sdo:SD1155_00320 or swa:A284_01890 | -
Triacylglycerol acylhydrolase | Triglyceride + H2O <=> 1,2-Diacyl-sn-glycerol + H+ + Fatty acid | cytosol | 3.1.1.3 | swa:A284_00210 or sdo:SD1155_03215 or sdo:SD1155_04420 | -
ATP:1,2-diacylglycerol 3-phosphotransferase | 1,2-Diacyl-sn-glycerol + ATP <=> 1,2-diacyl-sn-glycerol 3-phosphate + ADP + H+ | cytosol | 2.7.1.107 | pswu:SY83_10295 or apr:Apre_0330 or sdo:SD1155_11515 | -
Diacylglycerol Acylhydrolase | H2O + 1,2-Diacyl-sn-glycerol <=> Carboxylic acid + Glyceride + H+ | cytosol | 3.1.1.3, 3.1.1.79 | swa:A284_00210 or sdo:SD1155_03215 or sdo:SD1155_04420 | -
Monoacylglycerol Acylhydrolase | H2O + Glyceride <=> Carboxylic acid + H+ + Glycerol | cytosol | 3.1.1.23, 3.1.1.79 | thb:N186_08475 or swa:A284_01020 or sdo:SD1155_03255 or dmt:DESME_01210 or snl:BJD96_10735 | -
ATP:glycerol 3-phosphotransferase | ATP + Glycerol <=> ADP + H+ + Glycerol-3-phosphate | cytosol | 2.7.1.30 | sdo:SD1155_08665 | -
Phosphatidylglycerol:Membrane-Derived-Oligosaccharide-D-Glucose Glycerophosphotransferase | Diglucosyl-diacylglycerol + Phosphatidylglycerol <=> Glycerophosphoglycoglycerolipid + 1,2-Diacyl-sn-glycerol | cytosol | 2.7.8.20 | sdo:SD1155_06365 or orn:DV701_17895 | -
UDPglucose:1,2-diacylglycerol 3-D-glucosyltransferase | UDP-glucose + 1,2-Diacyl-sn-glycerol <=> Glcbeta1->3acyl2Gro + UDP | cytosol | 2.4.1.157, 2.4.1.336 | swa:A284_08690 | -
Diglucosyl diacylglycerol synthase | Glcbeta1->3acyl2Gro + UDP-glucose <=> Diglucosyl-diacylglycerol + UDP | cytosol | 2.4.1.-, 2.4.1.315 | swa:A284_08690 | -